Cardiolipin Biosynthesis CL(a-13:0/17:0/18:2(9Z,11Z)/18:2(9Z,11Z)) (SMP0302253)

Organism: Mus musculus
Category: Metabolite Pathway / Metabolic

Summary
Cardiolipin (CL) is an important component of the inner mitochondrial membrane where it constitutes about 20% of the total lipid composition. It is essential for the optimal function of numerous enzymes that are involved in mitochondrial energy metabolism (Wikipedia). Cardiolipin biosynthesis occurs mainly in the mitochondria, but there also exists an alternative synthesis route for CDP-diacylglycerol that takes place in the endoplasmic reticulum. This second route may supplement this pathway. All membrane-localized enzymes are coloured dark green in the image. First, dihydroxyacetone phosphate (or glycerone phosphate) from glycolysis is used by the cytosolic enzyme glycerol-3-phosphate dehydrogenase [NAD(+)] to synthesize sn-glycerol 3-phosphate. Second, the mitochondrial outer membrane enzyme glycerol-3-phosphate acyltransferase esterifies an acyl-group to the sn-1 position of sn-glycerol 3-phosphate to form 1-acyl-sn-glycerol 3-phosphate (lysophosphatidic acid or LPA). Third, the enzyme 1-acyl-sn-glycerol-3-phosphate acyltransferase converts LPA into phosphatidic acid (PA or 1,2-diacyl-sn-glycerol 3-phosphate) by esterifying an acyl-group to the sn-2 position of the glycerol backbone. PA is then transferred to the inner mitochondrial membrane to continue cardiolipin synthesis. Fourth, magnesium-dependent phosphatidate cytidylyltransferase catalyzes the conversion of PA into CDP-diacylglycerol. Fifth, CDP-diacylglycerol--glycerol-3-phosphate 3-phosphatidyltransferase synthesizes phosphatidylglycerophosphate (PGP). Sixth, phosphatidylglycerophosphatase and protein-tyrosine phosphatase dephosphorylates PGP to form phosphatidylglycerol (PG). Last, cardiolipin synthase catalyzes the synthesis of cardiolipin by transferring a phosphatidyl group from a second CDP-diacylglycerol to PG. It requires a divalent metal cation cofactor.

References
PMID 3027100, PMID 3755721, PMID 3015943, PMID 1721057, PMID 16682971, PMID 16141072